One subsystem of 525897.5 (emmamglass/ProbioticsAndWomensHealth), a genome-scale metabolic model of Desulfomicrobium baculatum DSM 4028: 10 reactions and 15 genes.
The model file names no subsystems; reactions are grouped by the subsystem or pathway that their identifiers have in BiGG, VMH, KEGG or MetaCyc, so a group may be only a fragment of its pathway.
The model names genes by KEGG entries, such as dba:Dbac_3039. These are probably homologs, not this organism's own genes.

reaction | equation | compartment | EC | gene rule | PMID
UDP glucuronic epimerase | UDPglucuronate ⇌ UDPgalacturonate | cytosol | 5.1.3.6 | dba:Dbac_3039 or deo:CAY53_10930 | -
Ctp:Alpha-D-Glucose-1-Phosphate Cytidylyltransferase | CTP + Glucose-1-phosphate ⇌ CDP-glucose + PPi | cytosol | 2.7.7.33 | dba:Dbac_1873 | -
1,4-alpha-D-Glucan:orthophosphate alpha-D-glucosyltransferase | Amylose + Glucose-1-phosphate ⇌ Starch + Phosphate | cytosol | 2.4.1.1 | dba:Dbac_1498 or dba:Dbac_2959 or dba:Dbac_2874 | -
beta-D-Glucose 1-phosphate 1,6-phosphomutase | beta-D-Glucose 1-phosphate ⇌ beta-D-Glucose 6-phosphate | cytosol | 5.4.2.6 | cap:CLDAP_20020 or cbei:LF65_01915 | -
Hexokinase | FRUCTOSE + ATP ⇌ ADP + H+ + 6-O-phosphonato-beta-D-fructofuranose | cytosol | 2.7.1.1, 2.7.1.4 | dba:Dbac_2911 or bme:BMEI1779 | -
Udp-Glucose:D-Fructose-6-Phosphate 2-Alpha-D-Glucosyltransferase | UDP-glucose + 6-O-phosphonato-beta-D-fructofuranose ⇌ 6-Phosphosucrose + UDP | cytosol | 2.4.1.14 | dba:Dbac_2912 | -
Sucrose-Phosphatase | H2O + 6-Phosphosucrose → Phosphate + Sucrose | cytosol | 3.1.3.24 | sniv:SFSGTM_16980 | -
Udp-Glucuronate Decarboxylase | H+ + UDPglucuronate → UDP-xylose + CO2 | cytosol | 4.1.1.35 | dba:Dbac_0129 | -
Isomaltose 6-alpha-D-glucanohydrolase | Brachiose + H2O ⇌ beta-D-Glucose + ALPHA-D-GLUCOSE | cytosol | 3.2.1.10 | acm:AciX9_0202 | -
Cellobiose:Phosphate Alpha-D-Glucosyltransferase | Glucose-1-phosphate + beta-D-Glucose → beta-Cellobiose + Phosphate | cytosol | 2.4.1.20 | aprs:BI364_09025 | -

Genes: dba:Dbac_2912, dba:Dbac_3039, deo:CAY53_10930, dba:Dbac_1873, dba:Dbac_1498, dba:Dbac_2959, dba:Dbac_2874, cap:CLDAP_20020, cbei:LF65_01915, dba:Dbac_2911, bme:BMEI1779, dba:Dbac_0129, aprs:BI364_09025, acm:AciX9_0202, sniv:SFSGTM_16980

Subsystem: Starch and sucrose metabolism